AGORA2 Enterococcus faecalis B1327: Heme synthesis
Organism: Enterococcus faecalis B1327
7 reactions and 2 genes.

1. Ferrochelatase, Cytosol
   Fe2+ + Protoporphyrin → 2 H+ + Protoheme  (cytosol)
   Genes: QAI_RS12475

2. glutamate-1-semialdehyde aminotransferase, EC 5.4.3.8
   L-Glutamate 1-semialdehyde ⇌ 5-Amino-4-oxopentanoate  (cytosol)

3. Porphobilinogen Synthase, EC 4.2.1.24
   2 5-Amino-4-oxopentanoate → 2 H2O + H+ + Porphobilinogen  (cytosol)

4. Hydroxymethylbilane Synthase, EC 2.5.1.61, 4.3.1.8
   H2O + 4 Porphobilinogen → Hydroxymethylbilane + 4 Ammonium  (cytosol)

5. Uroporphyrinogen-Iii Synthase, EC 4.2.1.75
   Hydroxymethylbilane → H2O + Uroporphyrinogen III  (cytosol)

6. Uroporphyrinogen Decarboxylase (Uroporphyrinogen Iii), EC 4.1.1.37
   4 H+ + Uroporphyrinogen III → 4 CO2 + Coproporphyrinogen III  (cytosol)

7. Coproporphyrinogen Oxidase (O2 Required), EC 1.3.3.3
   Coproporphyrinogen III + 2 H+ + O2 → 2 CO2 + 2 H2O + Protoporphyrinogen IX  (cytosol)
   Genes: QAI_RS09215